One subsystem of paralleltestYl (jdtibochab/sensitivityAnalysis), a genome-scale metabolic model of Yarrowia lipolytica CLIB122: 9 reactions and 10 genes.

1. 2-aminoadipate transaminase
   2 Oxoadipate + L-Glutamate <=> 2-Oxoglutarate + L 2 Aminoadipate  (cytosol)
   Genes: YALI0E08360g or YALI0E20977g or YALI0E28787g

2. L-aminoadipate-semialdehyde dehydrogenase (NADPH)
   2 H+ + NADPH + L 2 Aminoadipate <=> H2O + NADP+ + L 2 Aminoadipate 6 semialdehyde  (cytosol)
   Genes: YALI0E06457g and YALI0E09306g

3. saccharopine dehydrogenase (NADP, L-glutamate forming)
   H+ + NADPH + L-Glutamate + L 2 Aminoadipate 6 semialdehyde <=> H2O + NADP+ + L Saccharopine  (cytosol)
   Genes: YALI0D22891g

4. saccharopine dehydrogenase (NAD, L-lysine forming)
   H2O + NAD+ + L Saccharopine <=> H+ + 2-Oxoglutarate + NADH + L-Lysine  (cytosol)
   Genes: YALI0B15444g

5. homocitrate synthase
   Acetyl-CoA + 2-Oxoglutarate + H2O => CoA + H+ + Homocitrate  (nucleus)
   Genes: YALI0F31075g

6. homocitrate synthase
   H2O + Acetyl-CoA + 2-Oxoglutarate => H+ + CoA + Homocitrate  (mitochondrion)
   Genes: YALI0F31075g

7. 2-methylcitrate dehydratase
   Homocitrate <=> H2O + Cis-homoaconitate  (mitochondrion)
   Genes: YALI0E02728g

8. homoacontinate hydratase
   H2O + Cis-homoaconitate <=> Homoisocitrate  (mitochondrion)
   Genes: YALI0E02728g

9. homoisocitrate dehydrogenase
   NAD+ + Homoisocitrate => NADH + CO2 + 2 Oxoadipate  (mitochondrion)
   Genes: YALI0D10593g

Genes: YALI0E08360g, YALI0E20977g, YALI0E28787g, YALI0E02728g, YALI0F31075g, YALI0D10593g, YALI0E06457g, YALI0E09306g, YALI0B15444g, YALI0D22891g

Subsystem: Lysine biosynthesis